Phosphotransferase system (PTS) - Brucella suis bv. 2 PT09143
KEGG pathway bsup02060
Organism: Brucella suis bv. 2 PT09143 (Prokaryotes > Bacteria > Alphaproteobacteria > Brucella)
The steps and any description are KEGG's general ones. This genome's genes are matched to them by orthology.
Class: Environmental Information Processing > Membrane transport

## Interactions and regulation (reference wiring, genes placed by orthology)
Key: -> activation, -| inhibition, => induced expression, =| repressed expression, --- binding, -+- dissociation, ..> indirect effect, -/- lost interaction, ... state change.
BSPT1_I1910 [ptsH] -> BSPT1_I1909 [manXa] (phosphorylation)
BSPT1_I1909 [manXa] is linked to D-Mannose 6-phosphate (relation type not given)
D-Mannose is linked to BSPT1_I1909 [manXa] (relation type not given)
Nitrogen is linked to BSPT1_I0161 [ptsN] (relation type not given)

## Genes
BSPT1_I1910: Phosphocarrier protein, nitrogen regulation associated [K02784]
BSPT1_I1909: PTS system permease (IIAMan), nitrogen regulatory IIA protein [K02793; EC 2.7.1.191]
ptsI (BSPT1_I1689): Phosphocarrier protein kinase/phosphorylase, nitrogen regulation associated [K08484; EC 2.7.3.9]
BSPT1_I0161: PTS system nitrogen-specific IIA component, PtsN [K02806; EC 2.7.1.-]
